Cardiolipin Biosynthesis CL(8:0/12:0/15:0/20:0) (SMP0668056)

Organism: Rattus norvegicus
Category: Metabolite Pathway / Metabolic
Propagated by homology from SMP0227081

Description
Cardiolipin (CL) is an important component of the inner mitochondrial membrane where it constitutes about 20% of the total lipid composition. It is essential for the optimal function of numerous enzymes that are involved in mitochondrial energy metabolism (Wikipedia). Cardiolipin biosynthesis occurs mainly in the mitochondria, but there also exists an alternative synthesis route for CDP-diacylglycerol that takes place in the endoplasmic reticulum. This second route may supplement this pathway. All membrane-localized enzymes are coloured dark green in the image. First, dihydroxyacetone phosphate (or glycerone phosphate) from glycolysis is used by the cytosolic enzyme glycerol-3-phosphate dehydrogenase [NAD(+)] to synthesize sn-glycerol 3-phosphate. Second, the mitochondrial outer membrane enzyme glycerol-3-phosphate acyltransferase esterifies an acyl-group to the sn-1 position of sn-glycerol 3-phosphate to form 1-acyl-sn-glycerol 3-phosphate (lysophosphatidic acid or LPA). Third, the enzyme 1-acyl-sn-glycerol-3-phosphate acyltransferase converts LPA into phosphatidic acid (PA or 1,2-diacyl-sn-glycerol 3-phosphate) by esterifying an acyl-group to the sn-2 position of the glycerol backbone. PA is then transferred to the inner mitochondrial membrane to continue cardiolipin synthesis. Fourth, magnesium-dependent phosphatidate cytidylyltransferase catalyzes the conversion of PA into CDP-diacylglycerol. Fifth, CDP-diacylglycerol--glycerol-3-phosphate 3-phosphatidyltransferase synthesizes phosphatidylglycerophosphate (PGP). Sixth, phosphatidylglycerophosphatase and protein-tyrosine phosphatase dephosphorylates PGP to form phosphatidylglycerol (PG). Last, cardiolipin synthase catalyzes the synthesis of cardiolipin by transferring a phosphatidyl group from a second CDP-diacylglycerol to PG. It requires a divalent metal cation cofactor.

References
PMID 15057822, PMID 22673903, PMID 15489334, PMID 15632090